One subsystem of AGORA2 Enterococcus faecalis ERV31, a genome-scale metabolic model of Enterococcus faecalis ERV31, version 2.01: 3 reactions and 3 genes.

- ATP + Dimethylallyl diphosphate + H+ <=> Isopentenyladenosine-5-triphosphate + Diphosphate in the cytosol. 2-Isopentenyl-diphosphate:ATP delta2-isopentenyltransferase, encoded by WP_002418388.1 or HMPREF1332_RS08035.
- O-Acetyl-L-serine + trans-Zeatin <=> Acetate + H+ + Lupinate in the cytosol. O-Acetyl-L-serine acetate-lyase (adding N6-substituted adenine), encoded by WP_002363948.1.
- ADP + Dimethylallyl diphosphate + H+ <=> Isopnetenyladenosine-5-diphosphate + Diphosphate in the cytosol. 2-Isopentenyl-diphosphate:ADP delta2-isopentenyltransferase, encoded by HMPREF1332_RS08035 or WP_002418388.1.

Genes: WP_002418388.1, HMPREF1332_RS08035, WP_002363948.1

Subsystem: Zeatin biosynthesis